Cardiolipin Biosynthesis CL(i-12:0/i-18:0/a-15:0/a-15:0) (SMP0053039, PW053947)

Organism: Homo sapiens
Category: Disease

Description
Cardiolipin (CL) is an important component of the inner mitochondrial membrane where it constitutes about 20% of the total lipid composition. It is essential for the optimal function of numerous enzymes that are involved in mitochondrial energy metabolism. (Wikipedia) Cardiolipin biosynthesis occurs mainly in the mitochondria, but there also exists an alternative synthesis route for CDP-diacylglycerol that takes place in the endoplasmic reticulum. This second route may supplement this pathway. All membrane-localized enzymes are coloured dark green in the image. First, dihydroxyacetone phosphate (or glycerone phosphate) from glycolysis is used by the cytosolic enzyme glycerol-3-phosphate dehydrogenase [NAD(+)] to synthesize sn-glycerol 3-phosphate. Second, the mitochondrial outer membrane enzyme glycerol-3-phosphate acyltransferase esterifies an acyl-group to the sn-1 position of sn-glycerol 3-phosphate to form 1-acyl-sn-glycerol 3-phosphate (lysophosphatidic acid or LPA). Third, the enzyme 1-acyl-sn-glycerol-3-phosphate acyltransferase converts LPA into phosphatidic acid (PA or 1,2-diacyl-sn-glycerol 3-phosphate) by esterifying an acyl-group to the sn-2 position of the glycerol backbone. PA is then transferred to the inner mitochondrial membrane to continue cardiolipin synthesis. Fourth, magnesium-dependent phosphatidate cytidylyltransferase catalyzes the conversion of PA into CDP-diacylglycerol. Fifth, CDP-diacylglycerol--glycerol-3-phosphate 3-phosphatidyltransferase synthesizes phosphatidylglycerophosphate (PGP). Sixth, phosphatidylglycerophosphatase and protein-tyrosine phosphatase dephosphorylates PGP to form phosphatidylglycerol (PG). Last, cardiolipin synthase catalyzes the synthesis of cardiolipin by transferring a phosphatidyl group from a second CDP-diacylglycerol to PG. It requires a divalent metal cation cofactor. Newly synthesized cardiolipins undergo remodeling, a process carried out by the enzyme tafazzin. A mutated tafazzin gene disrupts this post-synthetic remodeling and causes Barth syndrome (BTHS), an X-linked human disease (PMID: 16973164). BTHS patients seem to lack acyl specificity and consequently, many potential cardiolipin species can exist (PMID: 16226238).

Reactions and transport
1. NADH + Dihydroxyacetone phosphate + Hydrogen Ion => NAD + Glycerol 3-phosphate; enzyme: Glycerol-3-phosphate dehydrogenase [NAD(+)], cytoplasmic (GPD1)
2. Isododecanoyl-CoA + Glycerol 3-phosphate => Coenzyme A + LPA(i-12:0/0:0); enzyme: Glycerol-3-phosphate acyltransferase 1, mitochondrial (GPAM)
3. LPA(i-12:0/0:0) + Isooctadecanoyl-CoA => Coenzyme A + PA(i-12:0/i-18:0); enzyme: 1-acyl-sn-glycerol-3-phosphate acyltransferase epsilon (AGPAT5)
4. Cytidine triphosphate + PA(i-12:0/i-18:0) => CDP-DG(i-12:0/i-18:0) + Pyrophosphate; enzyme: Phosphatidate cytidylyltransferase 2 (CDS2); EC 2.7.7.41
5. CDP-DG(i-12:0/i-18:0) + Glycerol 3-phosphate => Cytidine monophosphate + PGP(i-12:0/i-18:0); enzyme: CDP-diacylglycerol--glycerol-3-phosphate 3-phosphatidyltransferase, mitochondrial (PGS1); EC 2.7.8.5
6. Water + PGP(i-12:0/i-18:0) => PG(i-12:0/i-18:0) + Phosphate; enzyme: Phosphatidylglycerophosphatase and protein-tyrosine phosphatase 1 (PTPMT1)
7. CDP-DG(a-15:0/a-15:0) + PG(i-12:0/i-18:0) => Cytidine monophosphate + CL(i-12:0/i-18:0/a-15:0/a-15:0); enzyme: Cardiolipin synthase (CRLS1)

Linked pathways
Glycolysis via Dihydroxyacetone phosphate

Proteins
Phosphatidate cytidylyltransferase 2 (CDS2, O95674); Cardiolipin synthase (CRLS1, Q9UJA2); CDP-diacylglycerol--glycerol-3-phosphate 3-phosphatidyltransferase, mitochondrial (PGS1, Q32NB8); Glycerol-3-phosphate acyltransferase 1, mitochondrial (GPAM, Q9HCL2); Glycerol-3-phosphate dehydrogenase [NAD(+)], cytoplasmic (GPD1, P21695); Phosphatidylglycerophosphatase and protein-tyrosine phosphatase 1 (PTPMT1, Q8WUK0); 1-acyl-sn-glycerol-3-phosphate acyltransferase epsilon (AGPAT5, Q9NUQ2)

Metabolites
CDP-DG(a-15:0/a-15:0); CDP-DG(i-12:0/i-18:0); CL(i-12:0/i-18:0/a-15:0/a-15:0); Coenzyme A; Cytidine monophosphate; Cytidine triphosphate; Dihydroxyacetone phosphate; Glycerol 3-phosphate; Hydrogen Ion; Isododecanoyl-CoA; Isooctadecanoyl-CoA; LPA(i-12:0/0:0); NAD; NADH; PA(i-12:0/i-18:0); PG(i-12:0/i-18:0); PGP(i-12:0/i-18:0); Phosphate; Pyrophosphate; Water

References
PMID 16678169, PMID 21173190, PMID 22409430, PMID 18238778, PMID 16460752, PMID 24549054, PMID 7772607, PMID 14702039, PMID 17974005